bin80.mdl (vicru93/Community-scale-metabolic-modelling-in-AD): Arginine and proline metabolism
Organism: an organism or community that the file does not name
7 reactions.
The model file names no subsystems; reactions are grouped by the subsystem or pathway that their identifiers have in BiGG, VMH, KEGG or MetaCyc, so a group may be only a fragment of its pathway.

- L-Glutamate5-semialdehyde → H2O + H+ + 1-Pyrroline-5-carboxylate in the cytosol. L-glutamate 5-semialdehyde dehydratase (spontaneous), no gene assigned.
- FADH2 + 1-Pyrroline-5-carboxylate → FAD + L-Proline in the cytosol. Proline dehydrogenase (EC 1.5.99.8), no gene assigned.
- Phosphocreatine → Phosphate + Creatinine in the cytosol. rxn05129, no gene assigned.
- Ornithine + H+ → CO2 + Putrescine in the cytosol. L-ornithine carboxy-lyase (putrescine-forming) (EC 4.1.1.17), no gene assigned.
- 2-Oxoglutarate + Putrescine → 4-Aminobutanal + L-Glutamate in the cytosol. putrescine:2-oxoglutarate aminotransferase (EC 2.6.1.29, 2.6.1.82), no gene assigned.
- H2O + NADP + 4-Aminobutanal → NADPH + 2 H+ + GABA in the cytosol. 4-Aminobutyraldehyde:NAD+ oxidoreductase (EC 1.2.1.3), no gene assigned.
- Ornithine + Carbamoylphosphate → Phosphate + H+ + Citrulline in the cytosol. Carbamoyl-phosphate:L-ornithine carbamoyltransferase (EC 2.1.3.3), no gene assigned.